ecModel (SysBioChalmers/EnzymeConstrained_humanModels): Retinol metabolism
Organism: Homo sapiens
129 reactions and 30 genes.

1. (arm) (arm_HMR_6632)
   NADP+ + retinol => pmet_HMR_6632  (endoplasmic reticulum)
   Genes: RDH11 or RDH10 or DHRS3

2. (No1) (HMR_6632No1)
   0.15432 prot_Q8TC12 [extracellular] + pmet_HMR_6632 [endoplasmic reticulum] => H+ [endoplasmic reticulum] + NADPH [endoplasmic reticulum] + retinal [endoplasmic reticulum]
   Genes: RDH11

3. HMR_6650
   retinal => 9-cis-retinal  (endoplasmic reticulum)
   Genes: RBP1

4. (No1) (HMR_6652No1)
   9-cis-retinal [endoplasmic reticulum] + H2O [endoplasmic reticulum] + NAD+ [endoplasmic reticulum] + 8.4175e-05 prot_O94788 [extracellular] => 9-cis-retinoate [endoplasmic reticulum] + 2 H+ [endoplasmic reticulum] + NADH [endoplasmic reticulum]
   Genes: ALDH1A2

5. (No1) (HMR_6665No1)
   9-cis-retinoate [endoplasmic reticulum] + NADPH [endoplasmic reticulum] + O2 [endoplasmic reticulum] + 1.177e-05 prot_Q9NR63 [extracellular] => 4-oxo-9-cis-retinoate [endoplasmic reticulum] + H+ [endoplasmic reticulum] + H2O [endoplasmic reticulum] + NADP+ [endoplasmic reticulum]
   Genes: CYP26B1

6. (No1) (HMR_6669No1)
   4-oxo-9-cis-retinoate [endoplasmic reticulum] + UDP-glucuronate [endoplasmic reticulum] + 1.9399e-07 prot_P36537 [extracellular] => 4-oxo-9-cis-retinoyl-beta-glucuronide [endoplasmic reticulum] + UDP [endoplasmic reticulum]
   Genes: UGT2B10

7. (reversible) (No1) (HMR_6652_REVNo1)
   9-cis-retinoate [endoplasmic reticulum] + 2 H+ [endoplasmic reticulum] + NADH [endoplasmic reticulum] + 0.0039683 prot_O94788 [extracellular] => 9-cis-retinal [endoplasmic reticulum] + H2O [endoplasmic reticulum] + NAD+ [endoplasmic reticulum]
   Genes: ALDH1A2

8. (No1) (HMR_6654No1)
   9-cis-retinal [endoplasmic reticulum] + H+ [endoplasmic reticulum] + NADPH [endoplasmic reticulum] + O2 [endoplasmic reticulum] + 2.1786e-05 prot_P05177 [extracellular] => 4-OH-9-cis-retinal [endoplasmic reticulum] + H2O [endoplasmic reticulum] + NADP+ [endoplasmic reticulum]
   Genes: CYP1A2

9. (No1) (HMR_6656No1)
   4-OH-9-cis-retinal [endoplasmic reticulum] + NADPH [endoplasmic reticulum] + O2 [endoplasmic reticulum] + 2.1786e-05 prot_P05177 [extracellular] => 4-oxo-9-cis-retinal [endoplasmic reticulum] + H+ [endoplasmic reticulum] + H2O [endoplasmic reticulum] + NADP+ [endoplasmic reticulum]
   Genes: CYP1A2

10. (No1) (HMR_6647No1)
   H2O [endoplasmic reticulum] + NAD+ [endoplasmic reticulum] + retinal [endoplasmic reticulum] + 0.0039683 prot_O94788 [extracellular] => 2 H+ [endoplasmic reticulum] + NADH [endoplasmic reticulum] + retinoate [endoplasmic reticulum]
   Genes: ALDH1A2

11. (arm) (arm_HMR_6658)
   H+ + NADPH + O2 + retinoate => pmet_HMR_6658  (endoplasmic reticulum)
   Genes: CYP1B1 or CYP1A1 or CYP2U1 or CYP2S1

12. (No1) (HMR_6658No1)
   2.1786e-05 prot_Q16678 [extracellular] + pmet_HMR_6658 [endoplasmic reticulum] => 18-hydroxy-all-trans-retinoate [endoplasmic reticulum] + H2O [endoplasmic reticulum] + NADP+ [endoplasmic reticulum]
   Genes: CYP1B1

13. (No2) (HMR_6658No2)
   2.1786e-05 prot_P04798 [extracellular] + pmet_HMR_6658 [endoplasmic reticulum] => 18-hydroxy-all-trans-retinoate [endoplasmic reticulum] + H2O [endoplasmic reticulum] + NADP+ [endoplasmic reticulum]
   Genes: CYP1A1

14. (No3) (HMR_6658No3)
   2.1786e-05 prot_Q7Z449 [extracellular] + pmet_HMR_6658 [endoplasmic reticulum] => 18-hydroxy-all-trans-retinoate [endoplasmic reticulum] + H2O [endoplasmic reticulum] + NADP+ [endoplasmic reticulum]
   Genes: CYP2U1

15. (No4) (HMR_6658No4)
   2.1786e-05 prot_Q96SQ9 [extracellular] + pmet_HMR_6658 [endoplasmic reticulum] => 18-hydroxy-all-trans-retinoate [endoplasmic reticulum] + H2O [endoplasmic reticulum] + NADP+ [endoplasmic reticulum]
   Genes: CYP2S1

16. (No1) (HMR_6701No1)
   H+ [endoplasmic reticulum] + NADPH [endoplasmic reticulum] + O2 [endoplasmic reticulum] + retinoate [endoplasmic reticulum] + 1.177e-05 prot_O43174 [extracellular] => 4-hydroxy-all-trans-retinoate [endoplasmic reticulum] + H2O [endoplasmic reticulum] + NADP+ [endoplasmic reticulum]
   Genes: CYP26A1

17. (No1) (HMR_6703No1)
   4-hydroxy-all-trans-retinoate [endoplasmic reticulum] + NADPH [endoplasmic reticulum] + O2 [endoplasmic reticulum] + 1.177e-05 prot_Q9NR63 [extracellular] => 4-oxo-all-trans-retinoate [endoplasmic reticulum] + H+ [endoplasmic reticulum] + H2O [endoplasmic reticulum] + NADP+ [endoplasmic reticulum]
   Genes: CYP26B1

18. (reversible) (No1) (HMR_6674_REVNo1)
   2 H+ [endoplasmic reticulum] + NADH [endoplasmic reticulum] + retinoate [endoplasmic reticulum] + 0.0039683 prot_O94788 [extracellular] => 13-cis-retinal [endoplasmic reticulum] + H2O [endoplasmic reticulum] + NAD+ [endoplasmic reticulum]
   Genes: ALDH1A2

19. (No1) (HMR_6674No1)
   13-cis-retinal [endoplasmic reticulum] + H2O [endoplasmic reticulum] + NAD+ [endoplasmic reticulum] + 8.4175e-05 prot_O94788 [extracellular] => 2 H+ [endoplasmic reticulum] + NADH [endoplasmic reticulum] + retinoate [endoplasmic reticulum]
   Genes: ALDH1A2

20. (No1) (HMR_6676No1)
   13-cis-retinal [endoplasmic reticulum] + H2O [endoplasmic reticulum] + NAD+ [endoplasmic reticulum] + 8.4175e-05 prot_O94788 [extracellular] => 13-cis-retinoate [endoplasmic reticulum] + 2 H+ [endoplasmic reticulum] + NADH [endoplasmic reticulum]
   Genes: ALDH1A2

21. (No1) (HMR_6682No1)
   13-cis-retinoate [endoplasmic reticulum] + H+ [endoplasmic reticulum] + NADPH [endoplasmic reticulum] + O2 [endoplasmic reticulum] + 1.177e-05 prot_Q9NR63 [extracellular] => 4-oxo-13-cis-retinoate [endoplasmic reticulum] + H2O [endoplasmic reticulum] + NADP+ [endoplasmic reticulum]
   Genes: CYP26B1

22. (reversible) (No1) (HMR_6676_REVNo1)
   13-cis-retinoate [endoplasmic reticulum] + 2 H+ [endoplasmic reticulum] + NADH [endoplasmic reticulum] + 0.0039683 prot_O94788 [extracellular] => 13-cis-retinal [endoplasmic reticulum] + H2O [endoplasmic reticulum] + NAD+ [endoplasmic reticulum]
   Genes: ALDH1A2

23. (No1) (HMR_6678No1)
   13-cis-retinal [endoplasmic reticulum] + H+ [endoplasmic reticulum] + NADPH [endoplasmic reticulum] + O2 [endoplasmic reticulum] + 1.177e-05 prot_O43174 [extracellular] => 4-OH-13-cis-retinal [endoplasmic reticulum] + H2O [endoplasmic reticulum] + NADP+ [endoplasmic reticulum]
   Genes: CYP26A1

24. (No1) (HMR_6649No1)
   H+ [endoplasmic reticulum] + NADPH [endoplasmic reticulum] + O2 [endoplasmic reticulum] + retinal [endoplasmic reticulum] + 2.1786e-05 prot_P05177 [extracellular] => 4-OH-retinal [endoplasmic reticulum] + H2O [endoplasmic reticulum] + NADP+ [endoplasmic reticulum]
   Genes: CYP1A2

25. (No2) (HMR_6632No2)
   0.15432 prot_Q8IZV5 [extracellular] + pmet_HMR_6632 [endoplasmic reticulum] => H+ [endoplasmic reticulum] + NADPH [endoplasmic reticulum] + retinal [endoplasmic reticulum]
   Genes: RDH10

26. (No3) (HMR_6632No3)
   0.15432 prot_O75911 [extracellular] + pmet_HMR_6632 [endoplasmic reticulum] => H+ [endoplasmic reticulum] + NADPH [endoplasmic reticulum] + retinal [endoplasmic reticulum]
   Genes: DHRS3

27. (arm) (arm_HMR_6633)
   NAD+ + retinol => pmet_HMR_6633  (endoplasmic reticulum)
   Genes: RDH5 or ADHFE1 or ADH5

28. (No1) (HMR_6633No1)
   2.2401e-09 prot_Q92781 [extracellular] + pmet_HMR_6633 [endoplasmic reticulum] => H+ [endoplasmic reticulum] + NADH [endoplasmic reticulum] + retinal [endoplasmic reticulum]
   Genes: RDH5

29. (No2) (HMR_6633No2)
   0.0064977 prot_Q8IWW8 [extracellular] + pmet_HMR_6633 [endoplasmic reticulum] => H+ [endoplasmic reticulum] + NADH [endoplasmic reticulum] + retinal [endoplasmic reticulum]
   Genes: ADHFE1

30. (No3) (HMR_6633No3)
   1.5288e-07 prot_P11766 [extracellular] + pmet_HMR_6633 [endoplasmic reticulum] => H+ [endoplasmic reticulum] + NADH [endoplasmic reticulum] + retinal [endoplasmic reticulum]
   Genes: ADH5

31. (No1) (HMR_6642No1)
   H+ [endoplasmic reticulum] + NADPH [endoplasmic reticulum] + O2 [endoplasmic reticulum] + retinol [endoplasmic reticulum] + 1.177e-05 prot_Q9NR63 [extracellular] => 4-hydroxyvitamin A1 [endoplasmic reticulum] + H2O [endoplasmic reticulum] + NADP+ [endoplasmic reticulum]
   Genes: CYP26B1

32. (No1) (HMR_6655No1)
   4-OH-9-cis-retinal [cytosol] + NADPH [cytosol] + O2 [cytosol] + 2.1786e-05 prot_P05177 [extracellular] => 4-oxo-9-cis-retinal [cytosol] + H+ [cytosol] + H2O [cytosol] + NADP+ [cytosol]
   Genes: CYP1A2

33. HMR_6643
   retinol => 9-cis-retinol  (cytosol)
   Genes: RBP1

34. (reversible) (arm) (arm_HMR_6644_REV)
   9-cis-retinol + NAD+ => pmet_HMR_6644_REV  (cytosol)
   Genes: RDH5 or DHRS4 or DHRS4L2 or RBP3

35. (reversible) (No1) (HMR_6644_REVNo1)
   2.2401e-09 prot_Q92781 [extracellular] + pmet_HMR_6644_REV [cytosol] => 9-cis-retinal [cytosol] + H+ [cytosol] + NADH [cytosol]
   Genes: RDH5

36. (arm) (arm_HMR_6644)
   9-cis-retinal + H+ + NADH => pmet_HMR_6644  (cytosol)
   Genes: RDH5 or DHRS4 or DHRS4L2 or RBP3

37. (No1) (HMR_6644No1)
   2.2401e-09 prot_Q92781 [extracellular] + pmet_HMR_6644 [cytosol] => 9-cis-retinol [cytosol] + NAD+ [cytosol]
   Genes: RDH5

38. (No2) (HMR_6644No2)
   0.0039683 prot_Q9BTZ2 [extracellular] + pmet_HMR_6644 [cytosol] => 9-cis-retinol [cytosol] + NAD+ [cytosol]
   Genes: DHRS4

39. (No3) (HMR_6644No3)
   5.4466e-07 prot_Q6PKH6 [extracellular] + pmet_HMR_6644 [cytosol] => 9-cis-retinol [cytosol] + NAD+ [cytosol]
   Genes: DHRS4L2

40. (No4) (HMR_6644No4)
   0.0039683 prot_P10745 [extracellular] + pmet_HMR_6644 [cytosol] => 9-cis-retinol [cytosol] + NAD+ [cytosol]
   Genes: RBP3

41. (reversible) (No2) (HMR_6644_REVNo2)
   1.1292e-06 prot_Q9BTZ2 [extracellular] + pmet_HMR_6644_REV [cytosol] => 9-cis-retinal [cytosol] + H+ [cytosol] + NADH [cytosol]
   Genes: DHRS4

42. (reversible) (No3) (HMR_6644_REVNo3)
   1.5288e-07 prot_Q6PKH6 [extracellular] + pmet_HMR_6644_REV [cytosol] => 9-cis-retinal [cytosol] + H+ [cytosol] + NADH [cytosol]
   Genes: DHRS4L2

43. (reversible) (No4) (HMR_6644_REVNo4)
   1.1292e-06 prot_P10745 [extracellular] + pmet_HMR_6644_REV [cytosol] => 9-cis-retinal [cytosol] + H+ [cytosol] + NADH [cytosol]
   Genes: RBP3

44. HMR_6645
   retinol => 13-cis-retinol  (cytosol)
   Genes: RBP1

45. (reversible) (No1) (HMR_8710_REVNo1)
   13-cis-retinol [cytosol] + NAD+ [cytosol] + 2.2401e-09 prot_Q92781 [extracellular] => 13-cis-retinal [cytosol] + H+ [cytosol] + NADH [cytosol]
   Genes: RDH5

46. (No1) (HMR_6675No1)
   13-cis-retinal [cytosol] + H2O [cytosol] + NAD+ [cytosol] + 8.4175e-05 prot_O94788 [extracellular] => 13-cis-retinoate [cytosol] + 2 H+ [cytosol] + NADH [cytosol]
   Genes: ALDH1A2

47. (No1) (HMR_6687No1)
   13-cis-retinoate [cytosol] + H+ [cytosol] + NADPH [cytosol] + O2 [cytosol] + 1.177e-05 prot_Q9NR63 [extracellular] => 5,8-epoxy-13-cis-retinoate [cytosol] + H2O [cytosol] + NADP+ [cytosol]
   Genes: CYP26B1

48. (reversible) (No1) (HMR_6675_REVNo1)
   13-cis-retinoate [cytosol] + 2 H+ [cytosol] + NADH [cytosol] + 0.0039683 prot_O94788 [extracellular] => 13-cis-retinal [cytosol] + H2O [cytosol] + NAD+ [cytosol]
   Genes: ALDH1A2

49. (No1) (HMR_6677No1)
   13-cis-retinal [cytosol] + H+ [cytosol] + NADPH [cytosol] + O2 [cytosol] + 1.177e-05 prot_O43174 [extracellular] => 4-OH-13-cis-retinal [cytosol] + H2O [cytosol] + NADP+ [cytosol]
   Genes: CYP26A1

50. (No1) (HMR_8710No1)
   13-cis-retinal [cytosol] + H+ [cytosol] + NADH [cytosol] + 2.2401e-09 prot_Q92781 [extracellular] => 13-cis-retinol [cytosol] + NAD+ [cytosol]
   Genes: RDH5

51. HMR_6651
   retinal => 11-cis-retinal  (cytosol)
   Genes: RBP1

52. (arm) (arm_HMR_6638)
   11-cis-retinal + H+ + NADH => pmet_HMR_6638  (cytosol)
   Genes: RDH5 or DHRS4 or DHRS4L2 or RBP3

53. (No1) (HMR_6638No1)
   2.2401e-09 prot_Q92781 [extracellular] + pmet_HMR_6638 [cytosol] => 11-cis-retinol [cytosol] + NAD+ [cytosol]
   Genes: RDH5

54. HMR_8711
   11-cis-retinol => retinol  (cytosol)

55. (reversible) (HMR_8711_REV)
   retinol => 11-cis-retinol  (cytosol)

56. (arm) (arm_HMR_6639)
   11-cis-retinol + PC-LD pool => pmet_HMR_6639  (cytosol)
   Genes: DGAT2 or RBP1 or DGAT1

57. (No1) (HMR_6639No1)
   0.031746 prot_Q96PD7 [extracellular] + pmet_HMR_6639 [cytosol] => 11-cis-retinyl-palmitate [cytosol] + 1-lysolecithin pool [cytosol]
   Genes: DGAT2

58. (reversible) (arm) (arm_HMR_6671_REV)
   11-cis-retinyl-palmitate + CoA => pmet_HMR_6671_REV  (cytosol)
   Genes: DGAT2 or DGAT1

59. (reversible) (No1) (HMR_6671_REVNo1)
   0.031746 prot_Q96PD7 [extracellular] + pmet_HMR_6671_REV [cytosol] => 11-cis-retinol [cytosol] + palmitoyl-CoA [cytosol]
   Genes: DGAT2

60. (arm) (arm_HMR_6671)
   11-cis-retinol + palmitoyl-CoA => pmet_HMR_6671  (cytosol)
   Genes: DGAT2 or DGAT1

61. (No1) (HMR_6671No1)
   0.00030193 prot_Q96PD7 [extracellular] + pmet_HMR_6671 [cytosol] => 11-cis-retinyl-palmitate [cytosol] + CoA [cytosol]
   Genes: DGAT2

62. (No2) (HMR_6671No2)
   0.00030193 prot_O75907 [extracellular] + pmet_HMR_6671 [cytosol] => 11-cis-retinyl-palmitate [cytosol] + CoA [cytosol]
   Genes: DGAT1

63. (reversible) (arm) (arm_HMR_6638_REV)
   11-cis-retinol + NAD+ => pmet_HMR_6638_REV  (cytosol)
   Genes: RDH5 or DHRS4 or DHRS4L2 or RBP3

64. (reversible) (No1) (HMR_6638_REVNo1)
   2.2401e-09 prot_Q92781 [extracellular] + pmet_HMR_6638_REV [cytosol] => 11-cis-retinal [cytosol] + H+ [cytosol] + NADH [cytosol]
   Genes: RDH5

65. (arm) (arm_HMR_8709)
   11-cis-retinal + H+ + NADPH => pmet_HMR_8709  (cytosol)
   Genes: RDH5 or DHRS4 or DHRS4L2 or RBP3

66. (No1) (HMR_8709No1)
   2.2401e-09 prot_Q92781 [extracellular] + pmet_HMR_8709 [cytosol] => 11-cis-retinol [cytosol] + NADP+ [cytosol]
   Genes: RDH5

67. (reversible) (arm) (arm_HMR_8709_REV)
   11-cis-retinol + NADP+ => pmet_HMR_8709_REV  (cytosol)
   Genes: RDH5 or DHRS4 or DHRS4L2 or RBP3

68. (reversible) (No1) (HMR_8709_REVNo1)
   2.2401e-09 prot_Q92781 [extracellular] + pmet_HMR_8709_REV [cytosol] => 11-cis-retinal [cytosol] + H+ [cytosol] + NADPH [cytosol]
   Genes: RDH5

69. (reversible) (No2) (HMR_8709_REVNo2)
   1.1431e-06 prot_Q9BTZ2 [extracellular] + pmet_HMR_8709_REV [cytosol] => 11-cis-retinal [cytosol] + H+ [cytosol] + NADPH [cytosol]
   Genes: DHRS4

70. (reversible) (No3) (HMR_8709_REVNo3)
   1.1067e-06 prot_Q6PKH6 [extracellular] + pmet_HMR_8709_REV [cytosol] => 11-cis-retinal [cytosol] + H+ [cytosol] + NADPH [cytosol]
   Genes: DHRS4L2

71. (reversible) (No4) (HMR_8709_REVNo4)
   1.1431e-06 prot_P10745 [extracellular] + pmet_HMR_8709_REV [cytosol] => 11-cis-retinal [cytosol] + H+ [cytosol] + NADPH [cytosol]
   Genes: RBP3

72. (No2) (HMR_8709No2)
   1.5518e-06 prot_Q9BTZ2 [extracellular] + pmet_HMR_8709 [cytosol] => 11-cis-retinol [cytosol] + NADP+ [cytosol]
   Genes: DHRS4

73. (No3) (HMR_8709No3)
   1.5518e-06 prot_Q6PKH6 [extracellular] + pmet_HMR_8709 [cytosol] => 11-cis-retinol [cytosol] + NADP+ [cytosol]
   Genes: DHRS4L2

74. (No4) (HMR_8709No4)
   1.5518e-06 prot_P10745 [extracellular] + pmet_HMR_8709 [cytosol] => 11-cis-retinol [cytosol] + NADP+ [cytosol]
   Genes: RBP3

75. (reversible) (No2) (HMR_6638_REVNo2)
   1.1292e-06 prot_Q9BTZ2 [extracellular] + pmet_HMR_6638_REV [cytosol] => 11-cis-retinal [cytosol] + H+ [cytosol] + NADH [cytosol]
   Genes: DHRS4

76. (reversible) (No3) (HMR_6638_REVNo3)
   1.5288e-07 prot_Q6PKH6 [extracellular] + pmet_HMR_6638_REV [cytosol] => 11-cis-retinal [cytosol] + H+ [cytosol] + NADH [cytosol]
   Genes: DHRS4L2

77. (reversible) (No4) (HMR_6638_REVNo4)
   1.1292e-06 prot_P10745 [extracellular] + pmet_HMR_6638_REV [cytosol] => 11-cis-retinal [cytosol] + H+ [cytosol] + NADH [cytosol]
   Genes: RBP3

78. (reversible) (No2) (HMR_6671_REVNo2)
   0.031746 prot_O75907 [extracellular] + pmet_HMR_6671_REV [cytosol] => 11-cis-retinol [cytosol] + palmitoyl-CoA [cytosol]
   Genes: DGAT1

79. (No2) (HMR_6639No2)
   0.031746 prot_P09455 [extracellular] + pmet_HMR_6639 [cytosol] => 11-cis-retinyl-palmitate [cytosol] + 1-lysolecithin pool [cytosol]
   Genes: RBP1

80. (No3) (HMR_6639No3)
   0.031746 prot_O75907 [extracellular] + pmet_HMR_6639 [cytosol] => 11-cis-retinyl-palmitate [cytosol] + 1-lysolecithin pool [cytosol]
   Genes: DGAT1

81. (arm) (arm_HMR_6630)
   NADP+ + retinol => pmet_HMR_6630  (cytosol)
   Genes: RDH11 or RDH10 or DHRS3

82. (No1) (HMR_6630No1)
   pmet_HMR_6630 [cytosol] + 0.15432 prot_Q8TC12 [extracellular] => H+ [cytosol] + NADPH [cytosol] + retinal [cytosol]
   Genes: RDH11

83. (reversible) (HMR_6690_REV)
   PE-LD pool + retinal => APE + H+ + H2O  (cytosol)

84. HMR_6690
   APE + H+ + H2O => PE-LD pool + retinal  (cytosol)

85. (reversible) (HMR_6691_REV)
   APE + H+ + retinal => A2PE-H2 + H2O  (cytosol)

86. HMR_6691
   A2PE-H2 + H2O => APE + H+ + retinal  (cytosol)

87. (reversible) (HMR_8698_REV)
   H2O + NADP+ + retinal => 2 H+ + NADPH + retinoate  (cytosol)

88. HMR_8698
   2 H+ + NADPH + retinoate => H2O + NADP+ + retinal  (cytosol)

89. (reversible) (HMR_6659_REV)
   retinoate => 9-cis-retinoate  (cytosol)

90. HMR_6659
   9-cis-retinoate => retinoate  (cytosol)

91. (arm) (arm_HMR_6657)
   H+ + NADPH + O2 + retinoate => pmet_HMR_6657  (cytosol)
   Genes: CYP1B1 or CYP1A1 or CYP2U1 or CYP2S1

92. (No1) (HMR_6657No1)
   2.1786e-05 prot_Q16678 [extracellular] + pmet_HMR_6657 [cytosol] => 18-hydroxy-all-trans-retinoate [cytosol] + H2O [cytosol] + NADP+ [cytosol]
   Genes: CYP1B1

93. (No2) (HMR_6657No2)
   2.1786e-05 prot_P04798 [extracellular] + pmet_HMR_6657 [cytosol] => 18-hydroxy-all-trans-retinoate [cytosol] + H2O [cytosol] + NADP+ [cytosol]
   Genes: CYP1A1

94. (No3) (HMR_6657No3)
   2.1786e-05 prot_Q7Z449 [extracellular] + pmet_HMR_6657 [cytosol] => 18-hydroxy-all-trans-retinoate [cytosol] + H2O [cytosol] + NADP+ [cytosol]
   Genes: CYP2U1

95. (No4) (HMR_6657No4)
   2.1786e-05 prot_Q96SQ9 [extracellular] + pmet_HMR_6657 [cytosol] => 18-hydroxy-all-trans-retinoate [cytosol] + H2O [cytosol] + NADP+ [cytosol]
   Genes: CYP2S1

96. (No1) (HMR_6700No1)
   H+ [cytosol] + NADPH [cytosol] + O2 [cytosol] + retinoate [cytosol] + 1.177e-05 prot_O43174 [extracellular] => 4-hydroxy-all-trans-retinoate [cytosol] + H2O [cytosol] + NADP+ [cytosol]
   Genes: CYP26A1

97. (No1) (HMR_6702No1)
   4-hydroxy-all-trans-retinoate [cytosol] + NADPH [cytosol] + O2 [cytosol] + 1.177e-05 prot_Q9NR63 [extracellular] => 4-oxo-all-trans-retinoate [cytosol] + H+ [cytosol] + H2O [cytosol] + NADP+ [cytosol]
   Genes: CYP26B1

98. (No1) (HMR_6664No1)
   9-cis-retinoate [cytosol] + NADPH [cytosol] + O2 [cytosol] + 1.177e-05 prot_Q9NR63 [extracellular] => 4-oxo-9-cis-retinoate [cytosol] + H+ [cytosol] + H2O [cytosol] + NADP+ [cytosol]
   Genes: CYP26B1

99. (No1) (HMR_6668No1)
   4-oxo-9-cis-retinoate [cytosol] + UDP-glucuronate [cytosol] + 1.9399e-07 prot_P36537 [extracellular] => 4-oxo-9-cis-retinoyl-beta-glucuronide [cytosol] + UDP [cytosol]
   Genes: UGT2B10

100. (reversible) (No1) (HMR_6668_REVNo1)
   4-oxo-9-cis-retinoyl-beta-glucuronide [cytosol] + UDP [cytosol] + 1.9399e-07 prot_P36537 [extracellular] => 4-oxo-9-cis-retinoate [cytosol] + UDP-glucuronate [cytosol]
   Genes: UGT2B10

101. HMR_6692
   A2PE-H2 + FAD => A2PE + FADH2  (cytosol)

102. HMR_6693
   A2PE + H2O => N-retinylidene-N-retinylethanolamine + phosphatidate-LD-PE pool  (cytosol)

103. (reversible) (HMR_6693_REV)
   N-retinylidene-N-retinylethanolamine + phosphatidate-LD-PE pool => A2PE + H2O  (cytosol)

104. (reversible) (HMR_6692_REV)
   A2PE + FADH2 => A2PE-H2 + FAD  (cytosol)

105. (No2) (HMR_6630No2)
   0.15432 prot_Q8IZV5 [extracellular] + pmet_HMR_6630 [cytosol] => H+ [cytosol] + NADPH [cytosol] + retinal [cytosol]
   Genes: RDH10

106. (No3) (HMR_6630No3)
   pmet_HMR_6630 [cytosol] + 0.15432 prot_O75911 [extracellular] => H+ [cytosol] + NADPH [cytosol] + retinal [cytosol]
   Genes: DHRS3

107. (arm) (arm_HMR_6631)
   NAD+ + retinol => pmet_HMR_6631  (cytosol)
   Genes: RDH5 or ADHFE1 or ADH5

108. (No1) (HMR_6631No1)
   pmet_HMR_6631 [cytosol] + 2.2401e-09 prot_Q92781 [extracellular] => H+ [cytosol] + NADH [cytosol] + retinal [cytosol]
   Genes: RDH5

109. (No2) (HMR_6631No2)
   0.0064977 prot_Q8IWW8 [extracellular] + pmet_HMR_6631 [cytosol] => H+ [cytosol] + NADH [cytosol] + retinal [cytosol]
   Genes: ADHFE1

110. (No3) (HMR_6631No3)
   1.5288e-07 prot_P11766 [extracellular] + pmet_HMR_6631 [cytosol] => H+ [cytosol] + NADH [cytosol] + retinal [cytosol]
   Genes: ADH5

111. (No1) (HMR_6634No1)
   NADPH [cytosol] + O2 [cytosol] + retinol [cytosol] + 1.177e-05 prot_O43174 [extracellular] => 4-oxoretinol [cytosol] + H+ [cytosol] + H2O [cytosol] + NADP+ [cytosol]
   Genes: CYP26A1

112. (arm) (arm_HMR_6635)
   PC-LD pool + retinol => pmet_HMR_6635  (cytosol)
   Genes: DGAT2 or RBP1 or DGAT1

113. (No1) (HMR_6635No1)
   0.031746 prot_Q96PD7 [extracellular] + pmet_HMR_6635 [cytosol] => 1-lysolecithin pool [cytosol] + retinyl-ester [cytosol]
   Genes: DGAT2

114. (arm) (arm_HMR_6636)
   H2O + retinyl-ester => pmet_HMR_6636  (cytosol)
   Genes: PNPLA4 or LIPE or LIPG or DAGLA or DAGLB or CES3 or CES2 or PNPLA2 or PNLIPRP2

115. (No1) (HMR_6636No1)
   3.1095e-08 prot_P41247 [extracellular] + pmet_HMR_6636 [cytosol] => fatty acid-retinol pool [cytosol] + retinol [cytosol]
   Genes: PNPLA4

116. (No1) (HMR_6641No1)
   H+ [cytosol] + NADPH [cytosol] + O2 [cytosol] + retinol [cytosol] + 1.177e-05 prot_Q9NR63 [extracellular] => 4-hydroxyvitamin A1 [cytosol] + H2O [cytosol] + NADP+ [cytosol]
   Genes: CYP26B1

117. (No2) (HMR_6636No2)
   3.4722e-07 prot_Q05469 [extracellular] + pmet_HMR_6636 [cytosol] => fatty acid-retinol pool [cytosol] + retinol [cytosol]
   Genes: LIPE

118. (No3) (HMR_6636No3)
   3.1095e-08 prot_Q9Y5X9 [extracellular] + pmet_HMR_6636 [cytosol] => fatty acid-retinol pool [cytosol] + retinol [cytosol]
   Genes: LIPG

119. (No4) (HMR_6636No4)
   4.2735e-08 prot_Q9Y4D2 [extracellular] + pmet_HMR_6636 [cytosol] => fatty acid-retinol pool [cytosol] + retinol [cytosol]
   Genes: DAGLA

120. (No5) (HMR_6636No5)
   4.2735e-08 prot_Q8NCG7 [extracellular] + pmet_HMR_6636 [cytosol] => fatty acid-retinol pool [cytosol] + retinol [cytosol]
   Genes: DAGLB

121. (No6) (HMR_6636No6)
   4.2669e-07 prot_Q6UWW8 [extracellular] + pmet_HMR_6636 [cytosol] => fatty acid-retinol pool [cytosol] + retinol [cytosol]
   Genes: CES3

122. (No7) (HMR_6636No7)
   4.2669e-07 prot_O00748 [extracellular] + pmet_HMR_6636 [cytosol] => fatty acid-retinol pool [cytosol] + retinol [cytosol]
   Genes: CES2

123. (No8) (HMR_6636No8)
   3.1095e-08 prot_Q96AD5 [extracellular] + pmet_HMR_6636 [cytosol] => fatty acid-retinol pool [cytosol] + retinol [cytosol]
   Genes: PNPLA2

124. (No9) (HMR_6636No9)
   3.1095e-08 prot_P54317 [extracellular] + pmet_HMR_6636 [cytosol] => fatty acid-retinol pool [cytosol] + retinol [cytosol]
   Genes: PNLIPRP2

125. (No2) (HMR_6635No2)
   pmet_HMR_6635 [cytosol] + 0.031746 prot_P09455 [extracellular] => 1-lysolecithin pool [cytosol] + retinyl-ester [cytosol]
   Genes: RBP1

126. (No3) (HMR_6635No3)
   0.031746 prot_O75907 [extracellular] + pmet_HMR_6635 [cytosol] => 1-lysolecithin pool [cytosol] + retinyl-ester [cytosol]
   Genes: DGAT1

127. (No2) (HMR_6638No2)
   0.00021044 prot_Q9BTZ2 [extracellular] + pmet_HMR_6638 [cytosol] => 11-cis-retinol [cytosol] + NAD+ [cytosol]
   Genes: DHRS4

128. (No3) (HMR_6638No3)
   pmet_HMR_6638 [cytosol] + 5.4466e-07 prot_Q6PKH6 [extracellular] => 11-cis-retinol [cytosol] + NAD+ [cytosol]
   Genes: DHRS4L2

129. (No4) (HMR_6638No4)
   pmet_HMR_6638 [cytosol] + 0.00021044 prot_P10745 [extracellular] => 11-cis-retinol [cytosol] + NAD+ [cytosol]
   Genes: RBP3

Genes: RBP1, RDH11, RDH10, DHRS3, RDH5, ADHFE1, ADH5, CYP26A1, DGAT2, DGAT1, PNPLA4, LIPE, LIPG, DAGLA, DAGLB, CES3, CES2, PNPLA2, PNLIPRP2, DHRS4, DHRS4L2, RBP3, CYP26B1, ALDH1A2, CYP1A2, CYP1B1, CYP1A1, CYP2U1, CYP2S1, UGT2B10